Propanoate metabolism in Leptospira borgpetersenii serovar Hardjo-bovis str. L550
Subsystem of 355276.3 (emmamglass/PATHGENN), a genome-scale metabolic model of Leptospira borgpetersenii serovar Hardjo-bovis str. L550. It holds 4 reactions and 3 genes.
The model file names no subsystems; reactions are grouped by the subsystem or pathway that their identifiers have in BiGG, VMH, KEGG or MetaCyc, so a group may be only a fragment of its pathway.
Gene identifiers with a prefix, such as lbj:LBJ_1506, appear to be sequence matches in KEGG and can belong to other species.

reaction | equation | compartment | EC | gene rule | PMID
1-Aminocyclopropane-1-Carboxylate Deaminase | 1-Aminocyclopropane-1-carboxylate + H2O ⇌ NH3 + 2-Oxobutyrate | cytosol | 3.5.99.7, 4.1.99.4- | lbj:LBJ_1506 | -
Glycerone-Phosphate Phosphate-Lyase (Methylglyoxal-Forming) | Glycerone-phosphate → 2-Oxopropanal + Phosphate | cytosol | 4.2.3.3 | lbj:LBJ_0865 | -
ATP:propanoate adenyltransferase | Propionate + ATP → Propionyladenylate + PPi | cytosol | 6.2.1.1, 6.2.1.17 | lbl:LBL_0125 | -
Propionyladenylate:Coa Propionyltransferase | CoA + Propionyladenylate ⇌ AMP + H+ + Propionyl-CoA | cytosol | 6.2.1.1, 6.2.1.17 | lbl:LBL_0125 | -

Genes: lbj:LBJ_1506, lbj:LBJ_0865, lbl:LBL_0125